toyocamycin biosynthesis in an organism or community that the file does not name
Subsystem of metaCycRxns (SysBioChalmers/RAVEN), a genome-scale metabolic model of an organism or community that the file does not name. It holds 5 reactions.

- 7-Cyano-7-deazaguanine + PRPP → 5-phospho-alpha-D-ribose-1-preQ0 + PPi. RXN-12150, no gene assigned. PMID 18721750.
- 5-phospho-alpha-D-ribose-1-preQ0 + NADPH + 2 H+ → NH3 + [(1R,2R,3S,4S)-4-{5-cyano-4-oxo-3H-pyrrolo[2,3-d]pyrimidin-7-yl}-2,3-dihydroxycyclopentyl]methyl phosphate + NADP. 5-phospho-alpha-D-ribose-1-preQ0 reductase, no gene assigned.
- [(1R,2R,3S,4S)-4-{5-cyano-4-oxo-3H-pyrrolo[2,3-d]pyrimidin-7-yl}-2,3-dihydroxycyclopentyl]methyl phosphate + GTP + L-Aspartate → 2-({5-cyano-7-[(1S,2S,3R,4R)-2,3-dihydroxy-4-[(phosphonatooxy)methyl]cyclopentyl]-3H,4H-pyrrolo[2,3-d]pyrimidin-4-yl}amino)butanedioate + GDP + 2 H+ + Phosphate. succinylo-toyocamycin phosphate synthase, no gene assigned. PMID 18721750.
- 2-({5-cyano-7-[(1S,2S,3R,4R)-2,3-dihydroxy-4-[(phosphonatooxy)methyl]cyclopentyl]-3H,4H-pyrrolo[2,3-d]pyrimidin-4-yl}amino)butanedioate → toyocamycin phosphate + Fumarate. succinylo-toyocamycin phosphate lyase, no gene assigned. PMID 18721750.
- toyocamycin phosphate + H2O → ahygroscopin-B + Phosphate. toyocamycin phosphate phosphatase, no gene assigned. PMID 18721750.